Metabolic pathways - Novosphingobium sp. THN1 (part 4 of 8)
KEGG pathway not01100
Organism: Novosphingobium sp. THN1 (Prokaryotes > Bacteria > Alphaproteobacteria > Novosphingobium)
Genes are placed on KEGG's reference pathway by orthology. The organism may not use every step.
Only part of this genome's gene assignments is listed here.

De novo pyrimidine biosynthesis, glutamine (+ PRPP) => UMP (module M00051, partly present):
1) L-Glutamine <=> Carbamoyl phosphate. 2 ATP + L-Glutamine + HCO3- + H2O <=> 2 ADP + Orthophosphate + L-Glutamate + Carbamoyl phosphate (R00575, EC 6.3.5.5). Catalysed by carbamoyl-phosphate synthase large subunit: C7W88_14120; carbamoyl-phosphate synthase small subunit: C7W88_14130.
2) Carbamoyl phosphate <=> N-Carbamoyl-L-aspartate. Carbamoyl phosphate + L-Aspartate <=> Orthophosphate + N-Carbamoyl-L-aspartate (R01397, EC 2.1.3.2). Catalysed by aspartate carbamoyltransferase catalytic subunit: pyrB (C7W88_02410).
3) N-Carbamoyl-L-aspartate <=> (S)-Dihydroorotate. (S)-Dihydroorotate + H2O <=> N-Carbamoyl-L-aspartate (R01993, EC 3.5.2.3). Catalysed by dihydroorotase: C7W88_02415.
4) (S)-Dihydroorotate <=> Orotate. (S)-Dihydroorotate + Quinone <=> Orotate + Hydroquinone (R01868, EC 1.3.5.2). Catalysed by dihydroorotate dehydrogenase: C7W88_05135.
5) Orotate + 5-Phospho-alpha-D-ribose 1-diphosphate <=> Orotidine 5'-phosphate. Orotidine 5'-phosphate + Diphosphate <=> Orotate + 5-Phospho-alpha-D-ribose 1-diphosphate (R01870, EC 2.4.2.10). Catalysed by orotate phosphoribosyltransferase: C7W88_01530.
6) Orotidine 5'-phosphate <=> UMP. Orotidine 5'-phosphate <=> UMP + CO2 (R00965, EC 4.1.1.23). Catalysed by orotidine-5'-phosphate decarboxylase: C7W88_09135.

Xylene degradation, xylene => methylbenzoate (module M00537, partly present):
1) p-Xylene <=> 4-Methylbenzyl alcohol. Reaction R05288.
2) 4-Methylbenzyl alcohol <=> p-Tolualdehyde. 4-Methylbenzyl alcohol + NAD+ <=> p-Tolualdehyde + NADH + H+ (R05282, EC 1.1.1.90). Catalysed by aryl-alcohol dehydrogenase: C7W88_16030, C7W88_19295.
3) p-Tolualdehyde <=> Toluate. p-Tolualdehyde + NADP+ + H2O <=> Toluate + NADPH + H+ (R05289, EC 1.2.1.28). Catalysed by benzaldehyde dehydrogenase (NAD): C7W88_11055.
4) New starting compound: o-Xylene <=> 2-Methylbenzyl alcohol. Reaction R05442.
5) 2-Methylbenzyl alcohol <=> 2-Methylbenzaldehyde. 2-Methylbenzyl alcohol + NAD+ <=> 2-Methylbenzaldehyde + NADH + H+ (R05348, EC 1.1.1.90). Catalysed by aryl-alcohol dehydrogenase: C7W88_16030, C7W88_19295.
6) 2-Methylbenzaldehyde <=> o-Toluate. 2-Methylbenzaldehyde + NADP+ + H2O <=> o-Toluate + NADPH + H+ (R05663, EC 1.2.1.28). Catalysed by benzaldehyde dehydrogenase (NAD): C7W88_11055.
7) New starting compound: m-Xylene <=> 3-Methylbenzyl alcohol. Reaction R05443.
8) 3-Methylbenzyl alcohol <=> 3-Methylbenzaldehyde. 3-Methylbenzyl alcohol + NAD+ <=> 3-Methylbenzaldehyde + NADH + H+ (R05347, EC 1.1.1.90). Catalysed by aryl-alcohol dehydrogenase: C7W88_16030, C7W88_19295.
9) 3-Methylbenzaldehyde <=> m-Methylbenzoate. 3-Methylbenzaldehyde + NADP+ + H2O <=> m-Methylbenzoate + NADPH + H+ (R05664, EC 1.2.1.28). Catalysed by benzaldehyde dehydrogenase (NAD): C7W88_11055.

Siroheme biosynthesis, glutamyl-tRNA => siroheme (module M00846, partly present):
1) L-Glutamyl-tRNA(Glu) <=> (S)-4-Amino-5-oxopentanoate. Reaction R04109.
2) (S)-4-Amino-5-oxopentanoate <=> 5-Aminolevulinate. Reaction R02272 (C7W88_16080), as in step 3 of module M00121.
3) 5-Aminolevulinate <=> Porphobilinogen. Reaction R00036.
4) Porphobilinogen <=> Hydroxymethylbilane. Reaction R00084 (C7W88_02855), as in step 5 of module M00121.
5) Hydroxymethylbilane <=> Uroporphyrinogen III. Reaction R03165 (C7W88_02860), as in step 6 of module M00121.
6) Uroporphyrinogen III <=> Precorrin 2. 2 S-Adenosyl-L-methionine + Uroporphyrinogen III <=> 2 S-Adenosyl-L-homocysteine + Precorrin 2 (R03194, EC 2.1.1.107). Catalysed by uroporphyrin-III C-methyltransferase / precorrin-2 dehydrogenase / sirohydrochlorin ferrochelatase: C7W88_03330; uroporphyrin-III C-methyltransferase: cobA (C7W88_15165), cobA (C7W88_17785).
7) Precorrin 2 <=> Sirohydrochlorin. Precorrin 2 + NAD+ <=> Sirohydrochlorin + NADH + H+ (R03947, EC 1.3.1.76). Catalysed by uroporphyrin-III C-methyltransferase / precorrin-2 dehydrogenase / sirohydrochlorin ferrochelatase: C7W88_03330.
8) Sirohydrochlorin <=> Siroheme. Siroheme + 2 H+ <=> Fe2+ + Sirohydrochlorin (R02864, EC 4.99.1.4). Catalysed by uroporphyrin-III C-methyltransferase / precorrin-2 dehydrogenase / sirohydrochlorin ferrochelatase: C7W88_03330.

Adenine ribonucleotide degradation, AMP => Urate (module M00958, partly present):
1) AMP <=> IMP. Reaction R00181.
2) IMP <=> Inosine. IMP + H2O <=> Inosine + Orthophosphate (R01126, EC 3.1.3.5). Catalysed by 5'-nucleotidase: C7W88_06410.
3) From the substrate of step 1: AMP <=> Adenosine. AMP + H2O <=> Adenosine + Orthophosphate (R00183, EC 3.1.3.5). Catalysed by 5'-nucleotidase: C7W88_06410.
4) Adenosine <=> Inosine. Adenosine + H2O <=> Inosine + Ammonia (R01560, EC 3.5.4.4). Catalysed by purine-nucleoside/S-methyl-5'-thioadenosine phosphorylase / adenosine deaminase: pgeF (C7W88_04130).
5) Inosine <=> Hypoxanthine. Inosine + Orthophosphate <=> Hypoxanthine + alpha-D-Ribose 1-phosphate (R01863, EC 2.4.2.1). Catalysed by purine-nucleoside/S-methyl-5'-thioadenosine phosphorylase / adenosine deaminase: pgeF.
6) Hypoxanthine <=> Xanthine. Hypoxanthine + NAD+ + H2O <=> Xanthine + NADH + H+ (R01768, EC 1.17.1.4). Catalysed by xanthine dehydrogenase YagR molybdenum-binding subunit: C7W88_18495.
7) Xanthine <=> Urate. Xanthine + NAD+ + H2O <=> Urate + NADH + H+ (R02103, EC 1.17.1.4). Catalysed by xanthine dehydrogenase YagR molybdenum-binding subunit: C7W88_18495.

PreQ1 biosynthesis, GTP => 7-Aminomethyl-7-deazaguanine (module M00988, partly present):
1) GTP <=> Formamidopyrimidine nucleoside triphosphate. Reaction R00428 (folE), as in step 1 of module M00126.
2) Formamidopyrimidine nucleoside triphosphate <=> 2,5-Diaminopyrimidine nucleoside triphosphate. Reaction R05046 (folE), as in step 2 of module M00126.
3) 2,5-Diaminopyrimidine nucleoside triphosphate <=> 2,5-Diamino-6-(5'-triphosphoryl-3',4'-trihydroxy-2'-oxopentyl)-amino-4-oxopyrimidine. Reaction R05048 (folE), as in step 3 of module M00126.
4) 2,5-Diamino-6-(5'-triphosphoryl-3',4'-trihydroxy-2'-oxopentyl)-amino-4-oxopyrimidine <=> 7,8-Dihydroneopterin 3'-triphosphate. Reaction R04639 (folE), as in step 4 of module M00126.
5) 7,8-Dihydroneopterin 3'-triphosphate <=> 6-Carboxy-5,6,7,8-tetrahydropterin. Reaction R09959.
6) 6-Carboxy-5,6,7,8-tetrahydropterin <=> 7-Carboxy-7-carbaguanine. Reaction R10002.
7) 7-Carboxy-7-carbaguanine <=> 7-Cyano-7-carbaguanine. 2 ATP + Ammonia + 7-Carboxy-7-carbaguanine <=> 2 AMP + 2 Diphosphate + 7-Cyano-7-carbaguanine (R09978, EC 6.3.4.20). Catalysed by 7-cyano-7-deazaguanine synthase: queC (C7W88_02035).
8) 7-Cyano-7-carbaguanine <=> 7-Aminomethyl-7-carbaguanine. 7-Aminomethyl-7-carbaguanine + 2 NADP+ <=> 7-Cyano-7-carbaguanine + 2 NADPH + 2 H+ (R07605, EC 1.7.1.13). Catalysed by 7-cyano-7-deazaguanine reductase: C7W88_15135.

Thiamine biosynthesis, prokaryotes, AIR (+ DXP/tyrosine) => TMP/TPP (module M00127, partly present):
1) Sulfur-carrier protein <=> Adenylyl-[sulfur-carrier protein]. Reaction R07459.
2) Adenylyl-[sulfur-carrier protein] <=> Thiocarboxy-[sulfur-carrier protein]. Reaction R07461.
3) New starting compound: L-Tyrosine <=> Iminoglycine. Reaction R10246.
4) 1-Deoxy-D-xylulose 5-phosphate + Iminoglycine + Thiocarboxy-[sulfur-carrier protein] <=> 2-[(2R,5Z)-2-Carboxy-4-methylthiazol-5(2H)-ylidene]ethyl phosphate. 1-Deoxy-D-xylulose 5-phosphate + Iminoglycine + Thiocarboxy-[sulfur-carrier protein] <=> 2-[(2R,5Z)-2-Carboxy-4-methylthiazol-5(2H)-ylidene]ethyl phosphate + Sulfur-carrier protein + 2 H2O (R10247, EC 2.8.1.10). Catalysed by thiazole synthase: thiS (C7W88_04250).
5) 2-[(2R,5Z)-2-Carboxy-4-methylthiazol-5(2H)-ylidene]ethyl phosphate <=> 2-(2-Carboxy-4-methylthiazol-5-yl)ethyl phosphate. Reaction R09977.
6) New starting compound: Aminoimidazole ribotide <=> 4-Amino-2-methyl-5-(phosphooxymethyl)pyrimidine. Aminoimidazole ribotide + S-Adenosyl-L-methionine <=> 4-Amino-2-methyl-5-(phosphooxymethyl)pyrimidine + 5'-Deoxyadenosine + L-Methionine + Formate + CO (R03472, EC 4.1.99.17). Catalysed by phosphomethylpyrimidine synthase: C7W88_11920.
7) 4-Amino-2-methyl-5-(phosphooxymethyl)pyrimidine <=> 4-Amino-5-hydroxymethyl-2-methylpyrimidine diphosphate. ATP + 4-Amino-2-methyl-5-(phosphooxymethyl)pyrimidine <=> ADP + 4-Amino-5-hydroxymethyl-2-methylpyrimidine diphosphate (R04509, EC 2.7.4.7). Catalysed by hydroxymethylpyrimidine/phosphomethylpyrimidine kinase: thiD (C7W88_03760).
8) 4-Amino-5-hydroxymethyl-2-methylpyrimidine diphosphate + 2-(2-Carboxy-4-methylthiazol-5-yl)ethyl phosphate <=> Thiamin monophosphate. 4-Amino-5-hydroxymethyl-2-methylpyrimidine diphosphate + 2-(2-Carboxy-4-methylthiazol-5-yl)ethyl phosphate <=> Thiamin monophosphate + Diphosphate + CO2 (R10712, EC 2.5.1.3). Catalysed by thiamine-phosphate pyrophosphorylase: C7W88_06905, C7W88_13185.
9) Thiamin monophosphate <=> Thiamin diphosphate. ATP + Thiamin monophosphate <=> ADP + Thiamin diphosphate (R00617, EC 2.7.4.16). Catalysed by thiamine-monophosphate kinase: thiL (C7W88_00770).

Trans-cinnamate degradation, trans-cinnamate => acetyl-CoA (module M00545, partly present):
1) trans-Cinnamate <=> cis-3-(3-Carboxyethenyl)-3,5-cyclohexadiene-1,2-diol. trans-Cinnamate + Oxygen + NADH + H+ <=> cis-3-(3-Carboxyethenyl)-3,5-cyclohexadiene-1,2-diol + NAD+ (R06783, EC 1.14.12.19). Catalysed by 3-phenylpropionate/trans-cinnamate dioxygenase ferredoxin reductase component: C7W88_05020.
2) cis-3-(3-Carboxyethenyl)-3,5-cyclohexadiene-1,2-diol <=> trans-2,3-Dihydroxycinnamate. Reaction R06785.
3) From the substrate of step 1: trans-Cinnamate <=> trans-3-Hydroxycinnamate. Reaction R06781.
4) trans-3-Hydroxycinnamate <=> trans-2,3-Dihydroxycinnamate. trans-3-Hydroxycinnamate + Oxygen + NADH + H+ <=> trans-2,3-Dihydroxycinnamate + H2O + NAD+ (R06787, EC 1.14.13.127). Catalysed by 3-(3-hydroxy-phenyl)propionate hydroxylase: C7W88_19280.
5) trans-2,3-Dihydroxycinnamate <=> 2-Hydroxy-6-ketononatrienedioate. Reaction R06788.
6) 2-Hydroxy-6-ketononatrienedioate <=> 2-Hydroxy-2,4-pentadienoate. Reaction R06789.
7) 2-Hydroxy-2,4-pentadienoate <=> 4-Hydroxy-2-oxopentanoate. Reaction R02601 (C7W88_18340, C7W88_20925), as in step 5 of module M00569.
8) 4-Hydroxy-2-oxopentanoate <=> Acetaldehyde. Reaction R00750 (dmpG), as in step 6 of module M00569.
9) Acetaldehyde <=> Acetyl-CoA. Reaction R00228 (C7W88_20920), as in step 7 of module M00569.

Pyrimidine deoxyribonucleotide biosynthesis, UDP => dTTP (module M00938, partly present):
1) UDP <=> dUDP. Reaction R02018 (C7W88_06775, C7W88_06795), as in step 7 of module M00053.
2) dUDP <=> dUTP. Reaction R02331 (C7W88_01625), as in step 8 of module M00053.
3) dUTP <=> dUMP. Reaction R02100.
4) dUMP <=> dTMP. dUMP + 5,10-Methylenetetrahydrofolate <=> Dihydrofolate + dTMP (R02101, EC 2.1.1.45). Catalysed by thymidylate synthase: thyA (C7W88_13085).
5) dTMP <=> dTDP. ATP + dTMP <=> ADP + dTDP (R02094, EC 2.7.4.9). Catalysed by dTMP kinase: tmk (C7W88_13320).
6) dTDP <=> dTTP. ATP + dTDP <=> ADP + dTTP (R02093, EC 2.7.4.6). Catalysed by nucleoside-diphosphate kinase: C7W88_01625.

Tyrosine degradation, tyrosine => homogentisate (module M00044, partly present):
1) L-Tyrosine <=> 3-(4-Hydroxyphenyl)pyruvate. L-Tyrosine + 2-Oxoglutarate <=> 3-(4-Hydroxyphenyl)pyruvate + L-Glutamate (R00734, EC 2.6.1.1, 2.6.1.57, 2.6.1.9). Catalysed by aspartate aminotransferase: C7W88_03455; histidinol-phosphate aminotransferase: C7W88_07020; aromatic-amino-acid transaminase: C7W88_08180.
2) 3-(4-Hydroxyphenyl)pyruvate <=> Homogentisate. 3-(4-Hydroxyphenyl)pyruvate + Oxygen <=> Homogentisate + CO2 (R02521, EC 1.13.11.27). Catalysed by 4-hydroxyphenylpyruvate dioxygenase: hppD (C7W88_15610).
3) Homogentisate <=> 4-Maleylacetoacetate. Reaction R02519.
4) 4-Maleylacetoacetate <=> 4-Fumarylacetoacetate (R03181, EC 5.2.1.2). Catalysed by maleylacetoacetate isomerase: maiA (C7W88_08165), maiA (C7W88_16480).
5) 4-Fumarylacetoacetate <=> Acetoacetate + Fumarate. Acetoacetate + Fumarate <=> 4-Fumarylacetoacetate + H2O (R01364, EC 3.7.1.2). Catalysed by fumarylacetoacetate (FAA) hydrolase: C7W88_03190.

Pantothenate biosynthesis, valine/L-aspartate => pantothenate (module M00119, partly present):
1) L-Valine <=> 3-Methyl-2-oxobutanoic acid. Reaction R01214 (C7W88_03310), as in step 5 of module M00019.
2) 3-Methyl-2-oxobutanoic acid <=> 2-Dehydropantoate. 5,10-Methylenetetrahydrofolate + 3-Methyl-2-oxobutanoic acid + H2O <=> Tetrahydrofolate + 2-Dehydropantoate (R01226, EC 2.1.2.11). Catalysed by 3-methyl-2-oxobutanoate hydroxymethyltransferase: panB (C7W88_13550).
3) 2-Dehydropantoate <=> (R)-Pantoate. (R)-Pantoate + NADP+ <=> 2-Dehydropantoate + NADPH + H+ (R02472, EC 1.1.1.169). Catalysed by 2-dehydropantoate 2-reductase: C7W88_11100.
4) New starting compound: L-Aspartate <=> beta-Alanine. Reaction R00489.
5) (R)-Pantoate + beta-Alanine <=> Pantothenate. ATP + (R)-Pantoate + beta-Alanine <=> AMP + Diphosphate + Pantothenate (R02473, EC 6.3.2.1). Catalysed by pantoate--beta-alanine ligase: C7W88_06205.

Pyridoxal phosphate biosynthesis, erythrose-4P => pyridoxal-P (module M00124, partly present):
1) D-Erythrose 4-phosphate <=> 4-Phospho-D-erythronate. Reaction R01825.
2) 4-Phospho-D-erythronate <=> 2-Oxo-3-hydroxy-4-phosphobutanoate. Reaction R04210.
3) 2-Oxo-3-hydroxy-4-phosphobutanoate <=> O-Phospho-4-hydroxy-L-threonine. Reaction R05085.
4) O-Phospho-4-hydroxy-L-threonine <=> 2-Amino-3-oxo-4-phosphonooxybutyrate. O-Phospho-4-hydroxy-L-threonine + NAD+ <=> 2-Amino-3-oxo-4-phosphonooxybutyrate + NADH + H+ (R05681, EC 1.1.1.262). Catalysed by 4-hydroxythreonine-4-phosphate dehydrogenase: C7W88_02135.
5) 2-Amino-3-oxo-4-phosphonooxybutyrate <=> 3-Amino-2-oxopropyl phosphate. 2-Amino-3-oxo-4-phosphonooxybutyrate <=> 3-Amino-2-oxopropyl phosphate + CO2 (R07406, EC 1.1.1.262). Catalysed by 4-hydroxythreonine-4-phosphate dehydrogenase: C7W88_02135.
6) 3-Amino-2-oxopropyl phosphate <=> Pyridoxine phosphate. 3-Amino-2-oxopropyl phosphate + 1-Deoxy-D-xylulose 5-phosphate <=> Pyridoxine phosphate + Orthophosphate + 2 H2O (R05838, EC 2.6.99.2). Catalysed by pyridoxine 5-phosphate synthase: C7W88_01535.
7) Pyridoxine phosphate <=> Pyridoxal phosphate. Pyridoxine phosphate + Oxygen <=> Hydrogen peroxide + Pyridoxal phosphate (R00278, EC 1.4.3.5). Catalysed by pyridoxamine 5'-phosphate oxidase: pdxH (C7W88_05905), C7W88_14755.

Assimilatory sulfate reduction, sulfate => H2S (module M00176, partly present):
1) Sulfate <=> Adenylyl sulfate. ATP + Sulfate <=> Diphosphate + Adenylyl sulfate (R00529, EC 2.7.7.4). Catalysed by bifunctional enzyme CysN/CysC: C7W88_04025; sulfate adenylyltransferase subunit 2: C7W88_04020.
2) Adenylyl sulfate <=> 3'-Phosphoadenylyl sulfate. ATP + Adenylyl sulfate <=> ADP + 3'-Phosphoadenylyl sulfate (R00509, EC 2.7.1.25). Catalysed by bifunctional enzyme CysN/CysC: C7W88_04025.
3) 3'-Phosphoadenylyl sulfate <=> Sulfite. Thioredoxin + 3'-Phosphoadenylyl sulfate <=> Thioredoxin disulfide + Sulfite + Adenosine 3',5'-bisphosphate (R02021, EC 1.8.4.8). Catalysed by phosphoadenosine phosphosulfate reductase: C7W88_15185.
4) Sulfite <=> Hydrogen sulfide. Hydrogen sulfide + 3 NADP+ + 3 H2O <=> Sulfite + 3 NADPH + 3 H+ (R00858, EC 1.8.1.2). Catalysed by sulfite reductase (NADPH) hemoprotein beta-component: C7W88_15175.

Galactonate degradation, De Ley-Doudoroff pathway, galactonate => glycerate-3P (module M00552, partly present):
1) D-Galactonate <=> 2-Dehydro-3-deoxy-D-galactonate. Reaction R03033.
2) 2-Dehydro-3-deoxy-D-galactonate <=> 2-Dehydro-3-deoxy-6-phospho-D-galactonate. ATP + 2-Dehydro-3-deoxy-D-galactonate <=> ADP + 2-Dehydro-3-deoxy-6-phospho-D-galactonate (R03387, EC 2.7.1.58). Catalysed by 2-dehydro-3-deoxygalactonokinase: C7W88_19910.
3) 2-Dehydro-3-deoxy-6-phospho-D-galactonate <=> D-Glyceraldehyde 3-phosphate. 2-Dehydro-3-deoxy-6-phospho-D-galactonate <=> Pyruvate + D-Glyceraldehyde 3-phosphate (R01064, EC 4.1.2.21). Catalysed by 2-dehydro-3-deoxyphosphogalactonate aldolase: C7W88_19905.
4) D-Glyceraldehyde 3-phosphate <=> 3-Phospho-D-glyceroyl phosphate. Reaction R01061 (gap), as in step 3 of module M00165.
5) 3-Phospho-D-glyceroyl phosphate <=> 3-Phospho-D-glycerate. Reaction R01512 (pgk), as in step 2 of module M00165.

Galacturonate degradation, bacteria, galacturonate => pyruvate + glyceraldehyde-3P (module M00631, partly present):
1) D-Galacturonate <=> D-Tagaturonate (R01983, EC 5.3.1.12). Catalysed by glucuronate isomerase: C7W88_18400, C7W88_19600.
2) D-Tagaturonate <=> D-Altronate. Reaction R02555.
3) D-Altronate <=> 2-Dehydro-3-deoxy-D-gluconate. D-Altronate <=> 2-Dehydro-3-deoxy-D-gluconate + H2O (R01540, EC 4.2.1.7). Catalysed by altronate hydrolase: C7W88_18345.
4) 2-Dehydro-3-deoxy-D-gluconate <=> 2-Dehydro-3-deoxy-6-phospho-D-gluconate. Reaction R01541 (C7W88_18365), as in step 4 of module M00061.
5) 2-Dehydro-3-deoxy-6-phospho-D-gluconate <=> Pyruvate + D-Glyceraldehyde 3-phosphate. Reaction R05605 (C7W88_15220), as in step 5 of module M00061.

Molybdenum cofactor biosynthesis, GTP => molybdenum cofactor (module M00880, partly present):
1) GTP <=> (8S)-3',8-Cyclo-7,8-dihydroguanosine 5'-triphosphate. GTP + S-Adenosyl-L-methionine + Reduced acceptor <=> (8S)-3',8-Cyclo-7,8-dihydroguanosine 5'-triphosphate + 5'-Deoxyadenosine + L-Methionine + Acceptor (R09394, EC 4.1.99.22). Catalysed by GTP 3',8-cyclase: C7W88_01470.
2) (8S)-3',8-Cyclo-7,8-dihydroguanosine 5'-triphosphate <=> Precursor Z. (8S)-3',8-Cyclo-7,8-dihydroguanosine 5'-triphosphate + H2O <=> Precursor Z + Diphosphate (R11372, EC 4.6.1.17). Catalysed by cyclic pyranopterin monophosphate synthase: moaC (C7W88_13440).
3) Precursor Z <=> Molybdopterin. Precursor Z + 2 Thiocarboxy-[sulfur-carrier protein] <=> Molybdopterin + 2 Sulfur-carrier protein (R09395, EC 2.8.1.12). Catalysed by molybdopterin synthase catalytic subunit: C7W88_01460.
4) Molybdopterin <=> Adenylated molybdopterin. Reaction R09726.
5) Adenylated molybdopterin <=> Molybdoenzyme molybdenum cofactor. Adenylated molybdopterin + Molybdate <=> Molybdoenzyme molybdenum cofactor + AMP + H2O (R09735, EC 2.10.1.1). Catalysed by molybdopterin molybdotransferase: C7W88_13445.

Betaine degradation, bacteria, betaine => pyruvate (module M00975, partly present):
1) Betaine <=> N,N-Dimethylglycine. Reaction R13016.
2) N,N-Dimethylglycine <=> Sarcosine. Reaction R01564 or R01565 or R13028.
3) Sarcosine <=> Glycine. Sarcosine + H2O + Oxygen <=> Glycine + Formaldehyde + Hydrogen peroxide (R00610, EC 1.5.3.1). Catalysed by sarcosine oxidase, subunit alpha: C7W88_16180; sarcosine oxidase, subunit beta: C7W88_16190; sarcosine oxidase, subunit delta: C7W88_16185. Alternatively: Sarcosine + Tetrahydrofolate + Oxygen <=> Glycine + 5,10-Methylenetetrahydrofolate + Hydrogen peroxide (R12967, EC 1.5.3.24). Catalysed by sarcosine oxidase, subunit alpha: C7W88_16180; sarcosine oxidase, subunit beta: C7W88_16190; sarcosine oxidase, subunit delta: C7W88_16185.
4) Glycine <=> L-Serine. 5,10-Methylenetetrahydrofolate + Glycine + H2O <=> Tetrahydrofolate + L-Serine (R00945, EC 2.1.2.1). Catalysed by glycine hydroxymethyltransferase: glyA (C7W88_14170).
5) L-Serine <=> Pyruvate. L-Serine <=> Pyruvate + Ammonia (R00220, EC 4.3.1.19). Catalysed by threonine dehydratase: C7W88_09615, C7W88_11755.

Spirilloxanthin biosynthesis, bacteria, lycopene => spirilloxanthin (module M01039, partly present):
1) Lycopene <=> 1-Hydroxy-1,2-dihydrolycopene. Lycopene + H2O <=> 1-Hydroxy-1,2-dihydrolycopene (R07519, EC 4.2.1.131). Catalysed by carotenoid 1,2-hydratase: C7W88_00460.
2) 1-Hydroxy-1,2-dihydrolycopene <=> 3,4-Dehydrorhodopin. Reaction R07520.
3) 3,4-Dehydrorhodopin <=> Anhydrorhodovibrin. 3,4-Dehydrorhodopin + S-Adenosyl-L-methionine <=> Anhydrorhodovibrin + S-Adenosyl-L-homocysteine (R07521, EC 2.1.1.210). Catalysed by demethylspheroidene O-methyltransferase: C7W88_00470.
4) Anhydrorhodovibrin <=> Rhodovibrin. Anhydrorhodovibrin + H2O <=> Rhodovibrin (R07522, EC 4.2.1.131). Catalysed by carotenoid 1,2-hydratase: C7W88_00460.
5) Rhodovibrin <=> Hydroxyspirilloxanthin. Reaction R07523.
6) Hydroxyspirilloxanthin <=> Spirilloxanthin. Hydroxyspirilloxanthin + S-Adenosyl-L-methionine <=> Spirilloxanthin + S-Adenosyl-L-homocysteine (R07524, EC 2.1.1.210). Catalysed by demethylspheroidene O-methyltransferase: C7W88_00470.

Methionine degradation (module M00035, partly present):
1) L-Methionine <=> S-Adenosyl-L-methionine. Orthophosphate + Diphosphate + S-Adenosyl-L-methionine <=> ATP + L-Methionine + H2O (R00177, EC 2.5.1.6). Catalysed by S-adenosylmethionine synthetase: C7W88_06730.
2) S-Adenosyl-L-methionine <=> S-Adenosyl-L-homocysteine. S-Adenosyl-L-methionine + DNA cytosine <=> S-Adenosyl-L-homocysteine + 5-Methylcytosine in DNA (R04858, EC 2.1.1.37). Catalysed by DNA (cytosine-5)-methyltransferase 1: C7W88_09475.
3) S-Adenosyl-L-homocysteine <=> L-Homocysteine. S-Adenosyl-L-homocysteine + H2O <=> Adenosine + L-Homocysteine (R00192, EC 3.13.2.1). Catalysed by adenosylhomocysteinase: C7W88_12590.
4) L-Serine + L-Homocysteine <=> L-Cystathionine. Reaction R01290.

Guanine ribonucleotide biosynthesis, IMP => GDP,GTP (module M00050, partly present):
1) IMP <=> Xanthosine 5'-phosphate. IMP + NAD+ + H2O <=> Xanthosine 5'-phosphate + NADH + H+ (R01130, EC 1.1.1.205). Catalysed by IMP dehydrogenase: C7W88_11575.
2) Xanthosine 5'-phosphate <=> GMP. Reaction R01230 or R01231.
3) GMP <=> GDP. ATP + GMP <=> ADP + GDP (R00332, EC 2.7.4.8). Catalysed by guanylate kinase: C7W88_01085.
4) GDP <=> GTP. ATP + GDP <=> ADP + GTP (R00330, EC 2.7.4.6). Catalysed by nucleoside-diphosphate kinase: C7W88_01625.

Pyrimidine ribonucleotide biosynthesis, UMP => UDP/UTP,CDP/CTP (module M00052, partly present):
1) UMP <=> UDP. ATP + UMP <=> ADP + UDP (R00158, EC 2.7.4.22). Catalysed by uridylate kinase: C7W88_10305.
2) UDP <=> UTP. ATP + UDP <=> ADP + UTP (R00156, EC 2.7.4.6). Catalysed by nucleoside-diphosphate kinase: C7W88_01625.
3) UTP <=> CTP. Reaction R00571 or R00573.
4) CTP <=> CDP. ATP + CDP <=> ADP + CTP (R00570, EC 2.7.4.6). Catalysed by nucleoside-diphosphate kinase: C7W88_01625.

C1-unit interconversion, prokaryotes (module M00140, partly present):
1) Tetrahydrofolate <=> 5,10-Methylenetetrahydrofolate. Reaction R00945 (glyA), as in step 4 of module M00975.
2) 5,10-Methylenetetrahydrofolate <=> 5,10-Methenyltetrahydrofolate. 5,10-Methylenetetrahydrofolate + NADP+ <=> 5,10-Methenyltetrahydrofolate + NADPH (R01220, EC 1.5.1.5). Catalysed by methylenetetrahydrofolate dehydrogenase (NADP+) / methenyltetrahydrofolate cyclohydrolase: C7W88_04300, C7W88_21070.
3) 5,10-Methenyltetrahydrofolate <=> 10-Formyltetrahydrofolate. 5,10-Methenyltetrahydrofolate + H2O <=> 10-Formyltetrahydrofolate + H+ (R01655, EC 3.5.4.9). Catalysed by methylenetetrahydrofolate dehydrogenase (NADP+) / methenyltetrahydrofolate cyclohydrolase: C7W88_04300, C7W88_21070.
4) 10-Formyltetrahydrofolate <=> Tetrahydrofolate. Reaction R00943.

Glyoxylate cycle (module M00012, partly present):
1) Acetyl-CoA + Oxaloacetate <=> Citrate. Reaction R00351.
2) Citrate <=> cis-Aconitate. Reaction R01325.
3) cis-Aconitate <=> Isocitrate. Reaction R01900.
4) Isocitrate <=> Glyoxylate. Isocitrate <=> Succinate + Glyoxylate (R00479, EC 4.1.3.1). Catalysed by isocitrate/methylisocitrate lyase: C7W88_00955.
5) Acetyl-CoA + Glyoxylate <=> (S)-Malate. (S)-Malate + CoA <=> Acetyl-CoA + H2O + Glyoxylate (R00472, EC 2.3.3.9). Catalysed by malate synthase: C7W88_02145.
6) (S)-Malate <=> Oxaloacetate. Reaction R00342 (mdh), as in step 7 of module M00011.

C4-dicarboxylic acid cycle, phosphoenolpyruvate carboxykinase type (module M00170, partly present):
1) Phosphoenolpyruvate <=> Oxaloacetate. Orthophosphate + Oxaloacetate <=> H2O + Phosphoenolpyruvate + CO2 (R00345, EC 4.1.1.31). Catalysed by phosphoenolpyruvate carboxylase: C7W88_15215.
2) Oxaloacetate <=> L-Aspartate. L-Aspartate + 2-Oxoglutarate <=> Oxaloacetate + L-Glutamate (R00355, EC 2.6.1.1). Catalysed by aspartate aminotransferase: C7W88_03455.
3) L-Aspartate <=> Oxaloacetate. Reaction R00355 (C7W88_03455), as in step 2 of module M00170.
4) Oxaloacetate <=> Phosphoenolpyruvate. Reaction R00341 (C7W88_07450), as in step 1 of module M00003.

Isoleucine biosynthesis, pyruvate => 2-oxobutanoate (module M00535, partly present):
1) Pyruvate <=> (R)-2-Methylmalate. Reaction R07399.
2) (R)-2-Methylmalate <=> 2-Methylmaleate. (R)-2-Methylmalate <=> 2-Methylmaleate + H2O (R03896, EC 4.2.1.35). Catalysed by 3-isopropylmalate/(R)-2-methylmalate dehydratase large subunit: leuC, C7W88_19125; 3-isopropylmalate/(R)-2-methylmalate dehydratase small subunit: leuD.
3) 2-Methylmaleate <=> D-erythro-3-Methylmalate. 2-Methylmaleate + H2O <=> D-erythro-3-Methylmalate (R03898, EC 4.2.1.35). Catalysed by 3-isopropylmalate/(R)-2-methylmalate dehydratase large subunit: leuC, C7W88_19125; 3-isopropylmalate/(R)-2-methylmalate dehydratase small subunit: leuD.
4) D-erythro-3-Methylmalate <=> 2-Oxobutanoate. 2-Oxobutanoate + CO2 + NADH + H+ <=> D-erythro-3-Methylmalate + NAD+ (R00994, EC 1.1.1.85). Catalysed by 3-isopropylmalate dehydrogenase: leuB.

Glycine cleavage system (module M00621, partly present):
1) Glycine + Lipoylprotein <=> [Protein]-S8-aminomethyldihydrolipoyllysine + CO2 (R03425, EC 1.4.4.2). Catalysed by glycine cleavage system P protein (glycine dehydrogenase) subunit 1: C7W88_12105; glycine cleavage system P protein (glycine dehydrogenase) subunit 2: C7W88_12110.
2) [Protein]-S8-aminomethyldihydrolipoyllysine + Tetrahydrofolate <=> Dihydrolipoylprotein + 5,10-Methylenetetrahydrofolate + Ammonia. Reaction R04125.
3) Dihydrolipoylprotein <=> Lipoylprotein. Dihydrolipoylprotein + NAD+ <=> Lipoylprotein + NADH + H+ (R03815, EC 1.8.1.4). Catalysed by dihydrolipoyl dehydrogenase: lpdA.
4) From the substrate of step 2: Glycine + Tetrahydrofolate <=> Ammonia + 5,10-Methylenetetrahydrofolate. Glycine + Tetrahydrofolate + NAD+ <=> 5,10-Methylenetetrahydrofolate + Ammonia + CO2 + NADH + H+ (R01221, EC 1.4.1.27). Catalysed by glycine cleavage system P protein (glycine dehydrogenase) subunit 1: C7W88_12105; glycine cleavage system P protein (glycine dehydrogenase) subunit 2: C7W88_12110; dihydrolipoyl dehydrogenase: lpdA; glycine cleavage system H protein: gcvH (C7W88_12100).

Glycogen biosynthesis, glucose-1P => glycogen/starch (module M00854, partly present):
1) D-Glucose 1-phosphate <=> UDP-glucose. UTP + D-Glucose 1-phosphate <=> Diphosphate + UDP-glucose (R00289, EC 2.7.7.9). Catalysed by UTP--glucose-1-phosphate uridylyltransferase: galU (C7W88_17340).
2) UDP-glucose <=> Amylose. Reaction R00292.
3) From the substrate of step 1: D-Glucose 1-phosphate <=> ADP-glucose. ATP + D-Glucose 1-phosphate <=> Diphosphate + ADP-glucose (R00948, EC 2.7.7.27). Catalysed by glucose-1-phosphate adenylyltransferase: glgC (C7W88_11010).
4) ADP-glucose <=> Amylose. Reaction R02421.
5) Amylose <=> Starch (R02110, EC 2.4.1.18). Catalysed by 1,4-alpha-glucan branching enzyme: C7W88_11015.

Arginine succinyltransferase pathway, arginine => glutamate (module M00879, partly present):
1) L-Arginine <=> N2-Succinyl-L-arginine. Succinyl-CoA + L-Arginine <=> CoA + N2-Succinyl-L-arginine (R00832, EC 2.3.1.109). Catalysed by arginine N-succinyltransferase: C7W88_08660, C7W88_15790, C7W88_16240.
2) N2-Succinyl-L-arginine <=> N2-Succinyl-L-ornithine. N2-Succinyl-L-arginine + 2 H2O <=> N2-Succinyl-L-ornithine + CO2 + 2 Ammonia (R04189, EC 3.5.3.23). Catalysed by succinylarginine dihydrolase: C7W88_08655.
3) N2-Succinyl-L-ornithine <=> N-Succinyl-L-glutamate 5-semialdehyde. Reaction R04217.
4) N-Succinyl-L-glutamate 5-semialdehyde <=> N-Succinyl-L-glutamate. N-Succinyl-L-glutamate 5-semialdehyde + NAD+ + H2O <=> N-Succinyl-L-glutamate + NADH + H+ (R05049, EC 1.2.1.71). Catalysed by succinylglutamic semialdehyde dehydrogenase: astD (C7W88_01395).
5) N-Succinyl-L-glutamate <=> L-Glutamate. Reaction R00411.

Guanine ribonucleotide degradation, GMP => Urate (module M00959, partly present):
1) GMP <=> Guanosine. GMP + H2O <=> Guanosine + Orthophosphate (R01227, EC 3.1.3.5). Catalysed by 5'-nucleotidase: C7W88_06410.
2) Guanosine <=> Guanine. Guanosine + Orthophosphate <=> Guanine + alpha-D-Ribose 1-phosphate (R02147, EC 2.4.2.1). Catalysed by purine-nucleoside/S-methyl-5'-thioadenosine phosphorylase / adenosine deaminase: pgeF.
3) Guanine <=> Xanthine. Reaction R01676.
4) Xanthine <=> Urate. Reaction R02103 (C7W88_18495), as in step 7 of module M00958.

Thiamine salvage pathway, HMP/HET => TMP (module M00899, partly present):
1) 5-(2-Hydroxyethyl)-4-methylthiazole <=> 4-Methyl-5-(2-phosphooxyethyl)thiazole. Reaction R04448.
2) New starting compound: 4-Amino-5-hydroxymethyl-2-methylpyrimidine <=> 4-Amino-2-methyl-5-(phosphooxymethyl)pyrimidine. ATP + 4-Amino-5-hydroxymethyl-2-methylpyrimidine <=> ADP + 4-Amino-2-methyl-5-(phosphooxymethyl)pyrimidine (R03471, EC 2.7.1.49). Catalysed by hydroxymethylpyrimidine/phosphomethylpyrimidine kinase: thiD.
3) 4-Amino-2-methyl-5-(phosphooxymethyl)pyrimidine <=> 4-Amino-5-hydroxymethyl-2-methylpyrimidine diphosphate. Reaction R04509 (thiD), as in step 7 of module M00127.
4) 4-Amino-5-hydroxymethyl-2-methylpyrimidine diphosphate + 4-Methyl-5-(2-phosphooxyethyl)thiazole <=> Thiamin monophosphate. 4-Amino-5-hydroxymethyl-2-methylpyrimidine diphosphate + 4-Methyl-5-(2-phosphooxyethyl)thiazole <=> Diphosphate + Thiamin monophosphate (R03223, EC 2.5.1.3). Catalysed by thiamine-phosphate pyrophosphorylase: C7W88_06905, C7W88_13185.

Okenone biosynthesis, bacteria, lycopene => okenone (module M01043, partly present):
1) Lycopene <=> gamma-Carotene. Reaction R05341 (crtY), as in step 1 of module M01045.
